AGORA2 Helicobacter pylori GAM263BFi: Methionine and cysteine metabolism
Organism: Helicobacter pylori GAM263BFi
13 reactions and 11 genes.
Reactions are grouped by the subsystem they have in other AGORA2 strains.

reaction | equation | compartment | EC | gene rule | PMID
HMR_6515: 3-Mercaptopyruvate:Cyanide Sulfurtransferase | 3-mercaptopyruvate + Sulfite => Pyruvate + thiosulfate(2-) | cytoplasm | 2.8.1.2 | WP_025451330.1 or WP_000376944.1 or HMPREF1419_RS02995 | -
MCPST: 3-Mercaptopyruvate Sulfurtransferase | hydrogen cyanide + 3-mercaptopyruvate => H+ + Pyruvate + thiocyanate | cytoplasm | 2.8.1.2 | WP_025451330.1 or HMPREF1419_RS02995 or WP_000376944.1 | -
METSOXR1r: L-methionine-S-oxide reductase, reversible | L-Methionine Sulfoxide + Reduced thioredoxin <=> H2O + L-methionine + Oxidized thioredoxin | cytoplasm | 1.8.4.13, 1.8.4.14 | HMPREF1419_RS07615 | -
METAT: Methionine Adenosyltransferase | ATP + H2O + L-methionine => S-Adenosyl-L-methionine + phosphate + Diphosphate | cytoplasm | 2.5.1.6 | HMPREF1419_RS07750 | -
RHCCE: S-ribosylhomocysteine cleavage enzyme | S-Ribosyl-L-homocysteine => 4,5-dihydroxy-2,3-pentanedione + L-homocysteine | cytoplasm | 4.4.1.21 | HMPREF1419_RS09525 | -
CYSTS: Cystathionine Beta-Synthase | L-homocysteine + L-serine => L-cystathionine + H2O | cytoplasm | 4.2.1.22 | 1159047.3.940_8.peg | -
CYSTGL: Cystathionine G-Lyase | L-cystathionine + H2O => 2-Oxobutanoate + L-cysteine + Ammonium | cytoplasm | 4.4.1.1 | HMPREF1419_RS09520 | -
SHSL4r: O-succinylhomoserine lyase (elimination), reversible | H2O + O-Succinyl-L-homoserine <=> 2-Oxobutanoate + H+ + Ammonium + Succinate | cytoplasm | 4.2.99.9 | WP_025448730.1 | -
SHSL1r: O-succinylhomoserine lyase reversible | L-cysteine + O-Succinyl-L-homoserine <=> L-cystathionine + H+ + Succinate | cytoplasm | 4.2.99.9 | WP_025448730.1 | -
CYSDS: Cysteine Desulfhydrase | L-cysteine + H2O => Hydrogen sulfide + Ammonium + Pyruvate | cytoplasm | 4.4.1.1 | HMPREF1419_RS09520 | -
CYSS: cysteine synthase | O-Acetyl-L-serine + Hydrogen sulfide => Acetate + L-cysteine + H+ | cytoplasm | 2.5.1.47 | 1159047.3.940_8.peg | -
SERATi: Serine acetyltransferase (EC 2.3.1.30) | Acetyl-CoA + L-serine => O-Acetyl-L-serine + CoA | cytoplasm | 2.3.1.30 | 1159047.3.458_1.peg | -
r0060: L-Serine Ammonia-Lyase Ec:4.3.1.17 | L-serine => Ammonium + Pyruvate | cytoplasm | 4.3.1.17 | HMPREF1419_RS08060 and HMPREF1419_RS08060 | -